Achromobacter xylosoxidans GCA_900010105.1 (cristalzucsd/Achromobacter_xylosoxidans): Nucleotide Salvage Pathway
Organism: Achromobacter xylosoxidans
126 reactions and 59 genes.
The model file names no subsystems; reactions are grouped by the subsystem or pathway that their identifiers have in BiGG, VMH, KEGG or MetaCyc, so a group may be only a fragment of its pathway.

1. Nucleoside diphosphatase  GDP, EC 3.6.1.6, 3.6.1.5, 3.6.1.42
   GDP + H2O → H+ + Phosphate + GMP  (cytoplasm)

2. 5'-nucleotidase (GMP), EC 3.1.3.5
   GMP + H2O → Phosphate + Guanosine  (cytoplasm)
   Genes: G_CUR77694__46__1 [CUR77694.1] or G_CUR80826__46__1 [CUR80826.1]

3. Guanosine kinase, EC 2.7.1.73
   ATP + Guanosine → H+ + ADP + GMP  (cytoplasm)

4. Guanylate kinase (GMP:ATP), EC 2.7.4.8
   ATP + GMP ⇌ ADP + GDP  (cytoplasm)
   Genes: G_CUR80879__46__1 [CUR80879.1]

5. Nucleoside diphosphatase  UDP, EC 3.6.1.6, 3.6.1.5, 3.1.3.2, 3.6.1.9
   H2O + UDP → H+ + UMP + Phosphate  (cytoplasm)
   Genes: G_CUR82495__46__1 [CUR82495.1] or G_CUR80678__46__1 [CUR80678.1]

6. 5'-nucleotidase (UMP), EC 3.1.3.5
   UMP + H2O → Phosphate + Uridine  (cytoplasm)
   Genes: G_CUR77694__46__1 [CUR77694.1] or G_CUR80826__46__1 [CUR80826.1]

7. Pyrimidine-nucleoside phosphorylase (uracil), EC 2.4.2.3, 2.4.2.2
   Phosphate + Uridine ⇌ Alpha-D-Ribose 1-phosphate + Uracil  (cytoplasm)

8. Purine-nucleoside phosphorylase (Adenosine), EC 2.4.2.1
   Phosphate + Adenosine ⇌ Alpha-D-Ribose 1-phosphate + Adenine  (cytoplasm)

9. Purine-nucleoside phosphorylase (Deoxyadenosine), EC 2.4.2.1
   Phosphate + Deoxyadenosine ⇌ 2-Deoxy-D-ribose 1-phosphate + Adenine  (cytoplasm)

10. Deoxyuridine phosphorylase, EC 2.4.2.3, 2.4.2.1, 2.4.2.4, 2.4.2.2
   Deoxyuridine + Phosphate ⇌ 2-Deoxy-D-ribose 1-phosphate + Uracil  (cytoplasm)

11. Thymidine phosphorylase, EC 2.4.2.4, 2.4.2.2
   Phosphate + Thymidine ⇌ 2-Deoxy-D-ribose 1-phosphate + Thymine  (cytoplasm)

12. Uracil phosphoribosyltransferase, EC 2.4.2.9
   Uracil + 5-Phospho-alpha-D-ribose 1-diphosphate → UMP + Diphosphate  (cytoplasm)
   Genes: G_CUR79873__46__1 [CUR79873.1]

13. UMP kinase, EC 2.7.4.4, 2.7.4.22, 2.7.4.14
   UMP + ATP ⇌ ADP + UDP  (cytoplasm)
   Genes: G_CUR80685__46__1 [CUR80685.1]

14. Pyrimidine oxygenase
   H+ + O2 + Uracil + NADH → Ureidoacrylate peracid + NAD+  (cytoplasm)
   Genes: G_CUR81161__46__1 [CUR81161.1]

15. Dihydrouracil dehydrogenase (NAD), EC 1.3.1.1
   NAD+ + 5,6-dihydrouracil ⇌ H+ + Uracil + NADH  (cytoplasm)
   Genes: G_CUR75058__46__1 [CUR75058.1]

16. Adenine phosphoribosyltransferase, EC 2.4.2.8, 2.4.2.7
   5-Phospho-alpha-D-ribose 1-diphosphate + Adenine → Diphosphate + AMP  (cytoplasm)
   Genes: G_CUR79017__46__1 [CUR79017.1]

17. Adenine deaminase, EC 3.5.4.2
   H+ + H2O + Adenine → Ammonium + Hypoxanthine  (cytoplasm)

18. Hypoxanthine phosphoribosyltransferase (Hypoxanthine), EC 2.4.2.8
   5-Phospho-alpha-D-ribose 1-diphosphate + Hypoxanthine → IMP + Diphosphate  (cytoplasm)

19. 5'-nucleotidase (IMP), EC 3.1.3.5, 3.1.3.99
   IMP + H2O → Phosphate + Inosine  (cytoplasm)
   Genes: G_CUR77694__46__1 [CUR77694.1] or G_CUR80826__46__1 [CUR80826.1]

20. Purine-nucleoside phosphorylase (Inosine), EC 2.4.2.15, 2.4.2.1
   Phosphate + Inosine ⇌ Alpha-D-Ribose 1-phosphate + Hypoxanthine  (cytoplasm)

21. Hypoxanthine dehydrogenase, EC 1.17.1.4
   NAD+ + H2O + Hypoxanthine → H+ + Xanthine + NADH  (cytoplasm)
   Genes: G_CUR81539__46__1 [CUR81539.1]

22. Xanthine phosphoribosyltransferase, EC 2.4.2.8, 2.4.2.22
   Xanthine + 5-Phospho-alpha-D-ribose 1-diphosphate → Diphosphate + Xanthosine 5'-phosphate  (cytoplasm)
   Genes: G_CUR80197__46__1 [CUR80197.1]

23. 5'-nucleotidase (XMP), EC 3.1.3.5
   Xanthosine 5'-phosphate + H2O → Xanthosine + Phosphate  (cytoplasm)
   Genes: G_CUR77694__46__1 [CUR77694.1] or G_CUR80826__46__1 [CUR80826.1]

24. Xanthine dehydrogenase, EC 1.17.1.4
   Xanthine + NAD+ + H2O → H+ + NADH + Urate  (cytoplasm)
   Genes: G_CUR81539__46__1 [CUR81539.1]

25. Insosine kinase, EC 2.7.1.73
   ATP + Inosine → H+ + IMP + ADP  (cytoplasm)

26. Uridine kinase  ATPUridine, EC 2.7.1.48, 2.7.1.213
   ATP + Uridine → H+ + UMP + ADP  (cytoplasm)

27. Nucleoside triphosphate tripolyhydrolase
   H2O + GTP → Inorganic triphosphate + Guanosine  (cytoplasm)
   Genes: G_CUR78680__46__1 [CUR78680.1]

28. 5'-nucleotidase (CMP), EC 3.1.3.5, 3.1.3.91
   H2O + CMP → Cytidine + Phosphate  (cytoplasm)
   Genes: G_CUR80826__46__1 [CUR80826.1]

29. Cytidine kinase (GTP), EC 2.7.1.48, 2.7.1.213
   Cytidine + GTP → H+ + GDP + CMP  (cytoplasm)
   Genes: G_CUR80271__46__1 [CUR80271.1]

30. ATP:cytidine 5'-phosphotransferase, EC 2.7.1.48, 2.7.1.213
   Cytidine + ATP → H+ + ADP + CMP  (cytoplasm)

31. 5'-nucleotidase (AMP), EC 3.1.3.5
   H2O + AMP → Phosphate + Adenosine  (cytoplasm)
   Genes: G_CUR77694__46__1 [CUR77694.1] or G_CUR80826__46__1 [CUR80826.1]

32. Adenosine deaminase, EC 3.5.4.4
   H+ + Adenosine + H2O → Ammonium + Inosine  (cytoplasm)
   Genes: G_CUR82151__46__1 [CUR82151.1]

33. Adenosine kinase, EC 2.7.1.74, 2.7.1.20
   ATP + Adenosine → H+ + ADP + AMP  (cytoplasm)
   Genes: G_CUR82044__46__1 [CUR82044.1]

34. Nucleoside-diphosphate kinase (ATP:UDP), EC 2.7.4.6
   ATP + UDP ⇌ ADP + UTP  (cytoplasm)
   Genes: G_CUR80182__46__1 [CUR80182.1]

35. Ribonucleoside-triphosphate reductase (UTP) (flavodoxin)
   2 Flavodoxin reduced + 2 H+ + UTP → DUTP + H2O + 2 Flavodoxin semi oxidized  (cytoplasm)
   Genes: G_CUR75053__46__1 [CUR75053.1]

36. Nucleoside-diphosphate kinase (ATP:dUDP), EC 2.7.4.6
   DUDP + ATP ⇌ DUTP + ADP  (cytoplasm)
   Genes: G_CUR80182__46__1 [CUR80182.1]

37. DUTP diphosphatase, EC 3.6.1.-, 3.6.1.23, 3.6.1.9
   DUTP + H2O → H+ + Diphosphate + DUMP  (cytoplasm)
   Genes: G_CUR81984__46__1 [CUR81984.1] or G_CUR80678__46__1 [CUR80678.1]

38. Thymidylate synthase, EC 2.1.1.45
   5,10-Methylenetetrahydrofolate + DUMP → DTMP + 7,8-Dihydrofolate  (cytoplasm)
   Genes: G_CUR79450__46__1 [CUR79450.1]

39. 5'-nucleotidase (dTMP), EC 3.1.3.35, 3.1.3.89, 3.1.3.5
   DTMP + H2O → Phosphate + Thymidine  (cytoplasm)
   Genes: G_CUR80826__46__1 [CUR80826.1]

40. Thymidine kinase (ATP:thymidine), EC 2.7.1.145, 2.7.1.21
   Thymidine + ATP → H+ + ADP + DTMP  (cytoplasm)
   Genes: G_CUR77141__46__1 [CUR77141.1] or G_CUR79506__46__1 [CUR79506.1]

41. DTMP kinase, EC 2.7.4.13, 2.7.4.12, 2.7.4.9
   ATP + DTMP ⇌ ADP + DTDP  (cytoplasm)
   Genes: G_CUR80718__46__1 [CUR80718.1]

42. Nucleoside-diphosphate kinase (ATP:dTDP), EC 2.7.4.6
   ATP + DTDP ⇌ ADP + DTTP  (cytoplasm)
   Genes: G_CUR80182__46__1 [CUR80182.1]

43. Nucleoside triphosphate pyrophosphorylase (dttp), EC 3.6.1.19, 3.6.1.9
   DTTP + H2O → H+ + DTMP + Diphosphate  (cytoplasm)
   Genes: G_CUR80678__46__1 [CUR80678.1]

44. RE2954
   Phosphoenolpyruvate + H+ + DTDP → DTTP + Pyruvate  (cytoplasm)
   Genes: G_CUR76224__46__1 [CUR76224.1]

45. 5'-nucleotidase (dUMP), EC 3.1.3.5, 3.1.3.89
   H2O + DUMP → Deoxyuridine + Phosphate  (cytoplasm)
   Genes: G_CUR77694__46__1 [CUR77694.1] or G_CUR80826__46__1 [CUR80826.1]

46. Deoxyuridine kinase (ATP:Deoxyuridine), EC 2.7.1.145, 2.7.1.21
   Deoxyuridine + ATP → H+ + ADP + DUMP  (cytoplasm)
   Genes: G_CUR81076__46__1 [CUR81076.1]

47. Nucleoside triphosphate pyrophosphorylase (utp), EC 3.6.1.8, 3.6.1.9
   UTP + H2O → H+ + UMP + Diphosphate  (cytoplasm)
   Genes: G_CUR80678__46__1 [CUR80678.1]

48. Nucleoside-diphosphate kinase (ATP:GDP), EC 2.7.4.6
   ATP + GDP ⇌ ADP + GTP  (cytoplasm)
   Genes: G_CUR80182__46__1 [CUR80182.1]

49. ADPribose diphosphatase, EC 3.6.1.13
   ADPribose + H2O → Alpha-D-Ribose 5-phosphate + 2 H+ + AMP  (cytoplasm)
   Genes: G_CUR75866__46__1 [CUR75866.1] or G_CUR82098__46__1 [CUR82098.1]

50. AMP nucleosidase, EC 3.2.2.4
   H2O + AMP → Alpha-D-Ribose 5-phosphate + Adenine  (cytoplasm)
   Genes: G_CUR80886__46__1 [CUR80886.1]

51. Cytosine deaminase, EC 3.5.4.1
   H+ + H2O + Cytosine → Ammonium + Uracil  (cytoplasm)
   Genes: G_CUR78284__46__1 [CUR78284.1] or G_CUR78284__46__1 [CUR78284.1] or G_CUR75445__46__1 [CUR75445.1]

52. Ap5A hydrolase, EC 3.6.1.61
   H2O + P1,P5-Bis(5'-adenosyl) pentaphosphate → 2 H+ + ADP + ATP  (cytoplasm)
   Genes: G_CUR76914__46__1 [CUR76914.1]

53. Adenylate cyclase, EC 4.6.1.1
   ATP → Diphosphate + CAMP  (cytoplasm)
   Genes: G_CUR79507__46__1 [CUR79507.1] or G_CUR79507__46__1 [CUR79507.1] or G_CUR79034__46__1 [CUR79034.1]

54. 3',5'-cyclic-nucleotide phosphodiesterase, EC 3.1.4.53, 3.1.4.17
   H2O + CAMP → H+ + AMP  (cytoplasm)
   Genes: G_CUR78047__46__1 [CUR78047.1] or G_CUR77845__46__1 [CUR77845.1]

55. Nucleoside-triphosphatase (GTP), EC 3.6.1.5, 3.6.5.5, 3.6.1.15, 3.6.5.3, 3.6.5.1, 3.6.5.2, 3.6.5.6, 3.6.5.4
   H2O + GTP → H+ + Phosphate + GDP  (cytoplasm)
   Genes: G_CUR74509__46__1 [CUR74509.1] or G_CUR77548__46__1 [CUR77548.1] or G_CUR78869__46__1 [CUR78869.1] or G_CUR80192__46__1 [CUR80192.1]

56. Gp4G hydrolase
   P1,P4-Bis(5'-guanosyl) tetraphosphate + H2O → 2 H+ + 2 GDP  (cytoplasm)
   Genes: G_CUR76914__46__1 [CUR76914.1]

57. Cytidylate kinase (CMP), EC 2.7.4.25, 2.7.4.14
   ATP + CMP ⇌ ADP + CDP  (cytoplasm)
   Genes: G_CUR74594__46__1 [CUR74594.1]

58. CDP phosphohydrolase, EC 3.6.1.6, 3.6.1.5
   H2O + CDP → H+ + Phosphate + CMP  (cytoplasm)

59. Nucleoside-diphosphate kinase (ATP:CDP), EC 2.7.4.6
   ATP + CDP ⇌ CTP + ADP  (cytoplasm)
   Genes: G_CUR80182__46__1 [CUR80182.1]

60. Nucleoside-triphosphatase (CTP), EC 3.6.1.5, 3.6.1.15
   CTP + H2O → H+ + Phosphate + CDP  (cytoplasm)
   Genes: G_CUR74509__46__1 [CUR74509.1]

61. Pyruvate kinase(4), EC 2.7.1.40
   Phosphoenolpyruvate + H+ + CDP → CTP + Pyruvate  (cytoplasm)
   Genes: G_CUR76224__46__1 [CUR76224.1]

62. Ribonucleoside-triphosphate reductase (CTP) (flavodoxin)
   2 Flavodoxin reduced + 2 H+ + CTP → DCTP + H2O + 2 Flavodoxin semi oxidized  (cytoplasm)
   Genes: G_CUR75053__46__1 [CUR75053.1]

63. Nucleoside-diphosphate kinase (ATP:dCDP), EC 2.7.4.6
   ATP + DCDP ⇌ ADP + DCTP  (cytoplasm)
   Genes: G_CUR80182__46__1 [CUR80182.1]

64. DCTP deaminase, EC 3.5.4.13
   H+ + DCTP + H2O → DUTP + Ammonium  (cytoplasm)
   Genes: G_CUR79424__46__1 [CUR79424.1]

65. Nucleoside triphosphate pyrophosphorylase (dctp), EC 3.6.1.9, 3.6.1.12, 3.6.1.65
   DCTP + H2O → H+ + Diphosphate + DCMP  (cytoplasm)
   Genes: G_CUR80678__46__1 [CUR80678.1]

66. Cytidylate kinase (dCMP), EC 2.7.4.13, 2.7.4.14, 2.7.4.25
   ATP + DCMP ⇌ ADP + DCDP  (cytoplasm)
   Genes: G_CUR74594__46__1 [CUR74594.1]

67. 5'-nucleotidase (dCMP), EC 3.1.3.5, 3.1.3.89
   DCMP + H2O → Phosphate + Deoxycytidine  (cytoplasm)
   Genes: G_CUR77694__46__1 [CUR77694.1] or G_CUR80826__46__1 [CUR80826.1]

68. Nucleoside triphosphate pyrophosphorylase (ctp), EC 3.6.1.8, 3.6.1.9, 3.6.1.65
   CTP + H2O → H+ + Diphosphate + CMP  (cytoplasm)
   Genes: G_CUR80678__46__1 [CUR80678.1]

69. Ribonucleoside-diphosphate reductase (CDP) (glutaredoxin)
   Glutaredoxin (reduced) + CDP → H2O + DCDP + Glutaredoxin (oxidized)  (cytoplasm)
   Genes: G_CUR76845__46__1 [CUR76845.1]

70. Ribonucleoside-diphosphate reductase (CDP), EC 1.17.4.1
   Reduced thioredoxin + CDP → Oxidized thioredoxin + H2O + DCDP  (cytoplasm)
   Genes: G_CUR76845__46__1 [CUR76845.1] and G_CUR76847__46__1 [CUR76847.1]

71. 5'-nucleotidase (dGMP), EC 3.1.3.5, 3.1.3.89
   H2O + DGMP → Deoxyguanosine + Phosphate  (periplasm)
   Genes: G_CUR77694__46__1 [CUR77694.1] or G_CUR80826__46__1 [CUR80826.1]

72. Guanylate cyclase, EC 4.6.1.2, 4.6.1.1
   GTP → Diphosphate + 3',5'-Cyclic GMP  (cytoplasm)
   Genes: G_CUR79507__46__1 [CUR79507.1] or G_CUR79507__46__1 [CUR79507.1] or G_CUR79034__46__1 [CUR79034.1]

73. 3',5'-cyclic-nucleotide phosphodiesterase, EC 3.1.4.35, 3.1.4.17
   H2O + 3',5'-Cyclic GMP → H+ + GMP  (cytoplasm)
   Genes: G_CUR78047__46__1 [CUR78047.1] or G_CUR77845__46__1 [CUR77845.1]

74. ATP amine hydrolysis (spontaneous), EC 3.5.4.17, 3.5.4.18
   H+ + ATP + H2O → Ammonium + ITP  (cytoplasm)
   Genes: none (spontaneous)

75. Nucleoside-triphosphatase (ITP), EC 3.6.1.5
   H2O + ITP → H+ + Phosphate + IDP  (cytoplasm)
   Genes: G_CUR74509__46__1 [CUR74509.1]

76. Adentylate kinase (ITP)
   ITP + AMP ⇌ ADP + IDP  (cytoplasm)
   Genes: G_CUR82044__46__1 [CUR82044.1]

77. Nucleoside triphosphate pyrophosphorylase (itp), EC 3.6.1.8, 3.6.1.-, 3.6.1.9
   H2O + ITP → H+ + IMP + Diphosphate  (cytoplasm)
   Genes: G_CUR80678__46__1 [CUR80678.1]

78. 5'-nucleotidase (XMP), EC 3.1.3.5
   H2O + Xanthosine 5'-phosphate → Xanthosine + Phosphate  (periplasm)
   Genes: G_CUR77694__46__1 [CUR77694.1] or G_CUR80826__46__1 [CUR80826.1]

79. 5'-nucleotidase (dUMP), EC 3.1.3.5, 3.1.3.89
   DUMP + H2O → Deoxyuridine + Phosphate  (periplasm)
   Genes: G_CUR77694__46__1 [CUR77694.1] or G_CUR80826__46__1 [CUR80826.1]

80. 5'-nucleotidase (UMP), EC 3.1.3.5
   H2O + UMP → Uridine + Phosphate  (periplasm)
   Genes: G_CUR77694__46__1 [CUR77694.1] or G_CUR80826__46__1 [CUR80826.1]

81. 5'-nucleotidase (dCMP), EC 3.1.3.5, 3.1.3.89
   H2O + DCMP → Deoxycytidine + Phosphate  (periplasm)
   Genes: G_CUR77694__46__1 [CUR77694.1] or G_CUR80826__46__1 [CUR80826.1]

82. 5'-nucleotidase (CMP), EC 3.1.3.5, 3.1.3.91
   H2O + CMP → Cytidine + Phosphate  (periplasm)
   Genes: G_CUR77694__46__1 [CUR77694.1] or G_CUR80826__46__1 [CUR80826.1]

83. 5'-nucleotidase (dTMP), EC 3.1.3.35, 3.1.3.89, 3.1.3.5
   H2O + DTMP → Thymidine + Phosphate  (periplasm)
   Genes: G_CUR77694__46__1 [CUR77694.1] or G_CUR80826__46__1 [CUR80826.1]

84. 5'-nucleotidase (dAMP), EC 3.1.3.5, 3.1.3.89
   H2O + DAMP → Phosphate + Deoxyadenosine  (periplasm)
   Genes: G_CUR77694__46__1 [CUR77694.1] or G_CUR80826__46__1 [CUR80826.1]

85. 5'-nucleotidase (AMP), EC 3.1.3.5
   H2O + AMP → Adenosine + Phosphate  (periplasm)
   Genes: G_CUR77694__46__1 [CUR77694.1] or G_CUR80826__46__1 [CUR80826.1]

86. 5'-nucleotidase (GMP), EC 3.1.3.5
   H2O + GMP → Guanosine + Phosphate  (periplasm)
   Genes: G_CUR77694__46__1 [CUR77694.1] or G_CUR80826__46__1 [CUR80826.1]

87. Guanine phosphoribosyltransferase, EC 2.4.2.8, 2.4.2.7, 2.4.2.22
   Guanine + 5-Phospho-alpha-D-ribose 1-diphosphate → Diphosphate + GMP  (cytoplasm)
   Genes: G_CUR80197__46__1 [CUR80197.1] or G_CUR79017__46__1 [CUR79017.1]

88. 5'-nucleotidase (IMP), EC 3.1.3.5, 3.1.3.99
   H2O + IMP → Inosine + Phosphate  (periplasm)
   Genes: G_CUR77694__46__1 [CUR77694.1] or G_CUR80826__46__1 [CUR80826.1]

89. Diguanylate cyclase
   2 GTP → Cyclic diguanosine monophosphate + 2 Diphosphate  (cytoplasm)
   Genes: G_CUR81049__46__1 [CUR81049.1] or G_CUR74296__46__1 [CUR74296.1] or G_CUR79632__46__1 [CUR79632.1] or G_CUR76991__46__1 [CUR76991.1] or G_CUR82225__46__1 [CUR82225.1]

90. Ribonucleoside-triphosphate reductase (ATP) (flavodoxin)
   2 Flavodoxin reduced + 2 H+ + ATP → DATP + H2O + 2 Flavodoxin semi oxidized  (cytoplasm)
   Genes: G_CUR75053__46__1 [CUR75053.1]

91. Nucleoside-diphosphate kinase (ATP:dADP), EC 2.7.4.6
   DADP + ATP ⇌ ADP + DATP  (cytoplasm)
   Genes: G_CUR80182__46__1 [CUR80182.1]

92. DATP amine hydrolysis (spontaneous)
   H+ + DATP + H2O → Ammonium + DITP(4-)  (cytoplasm)
   Genes: none (spontaneous)

93. Nucleoside triphosphate pyrophosphorylase (ditp), EC 3.6.1.66, 3.6.1.-
   DITP(4-) + H2O → H+ + DIMP C10H12N4O7P + Diphosphate  (cytoplasm)
   Genes: G_CUR80894__46__1 [CUR80894.1]

94. 5'-nucleotidase (dIMP)
   DIMP C10H12N4O7P + H2O → Phosphate + Deoxyinosine  (cytoplasm)
   Genes: G_CUR80826__46__1 [CUR80826.1]

95. Nucleoside triphosphate pyrophosphorylase (datp), EC 3.6.1.19, 3.6.1.9
   DATP + H2O → H+ + Diphosphate + DAMP  (cytoplasm)
   Genes: G_CUR80678__46__1 [CUR80678.1]

96. 5'-nucleotidase (dAMP), EC 3.1.3.5, 3.1.3.89
   H2O + DAMP → Phosphate + Deoxyadenosine  (cytoplasm)
   Genes: G_CUR80826__46__1 [CUR80826.1]

97. Deoxyadenosine deaminase, EC 3.5.4.4
   H+ + Deoxyadenosine + H2O → Ammonium + Deoxyinosine  (cytoplasm)
   Genes: G_CUR82151__46__1 [CUR82151.1]

98. Deoxyadenylate kinase, EC 2.7.4.11, 2.7.4.13, 2.7.4.3
   ATP + DAMP ⇌ DADP + ADP  (cytoplasm)
   Genes: G_CUR82044__46__1 [CUR82044.1]

99. Ribonucleoside-triphosphate reductase (GTP) (flavodoxin)
   2 Flavodoxin reduced + 2 H+ + GTP → H2O + 2 Flavodoxin semi oxidized + DGTP  (cytoplasm)
   Genes: G_CUR75053__46__1 [CUR75053.1]

100. Nucleoside-diphosphate kinase (ATP:dGDP), EC 2.7.4.6
   DGDP + ATP ⇌ ADP + DGTP  (cytoplasm)
   Genes: G_CUR80182__46__1 [CUR80182.1]

101. Nucleoside triphosphate tripolyhydrolase, EC 3.1.5.1
   H2O + DGTP → Inorganic triphosphate + Deoxyguanosine  (cytoplasm)
   Genes: G_CUR78680__46__1 [CUR78680.1]

102. Nucleoside triphosphate pyrophosphorylase (dgtp), EC 3.6.1.-, 3.6.1.19, 3.6.1.9
   H2O + DGTP → H+ + Diphosphate + DGMP  (cytoplasm)
   Genes: G_CUR80678__46__1 [CUR80678.1]

103. 5'-nucleotidase (dGMP), EC 3.1.3.5, 3.1.3.89
   DGMP + H2O → Phosphate + Deoxyguanosine  (cytoplasm)
   Genes: G_CUR77694__46__1 [CUR77694.1] or G_CUR80826__46__1 [CUR80826.1]

104. Deoxyguanylate kinase (dGMP:ATP), EC 2.7.4.13, 2.7.4.12, 2.7.4.8
   ATP + DGMP ⇌ ADP + DGDP  (cytoplasm)
   Genes: G_CUR80879__46__1 [CUR80879.1]

105. Ap4A synthetase, EC 2.7.7
   H+ + 2 ATP → Diphosphate + P1,P4-Bis(5'-adenosyl) tetraphosphate  (cytoplasm)
   Genes: G_CUR81830__46__1 [CUR81830.1]

106. Ap4A hydrolase, EC 3.6.1.41
   H2O + P1,P4-Bis(5'-adenosyl) tetraphosphate → 2 H+ + 2 ADP  (cytoplasm)
   Genes: G_CUR76914__46__1 [CUR76914.1]

107. Pyruvate kinase(2), EC 2.7.1.40
   Phosphoenolpyruvate + H+ + UDP → UTP + Pyruvate  (cytoplasm)
   Genes: G_CUR76224__46__1 [CUR76224.1]

108. Pyruvate kinase(3), EC 2.7.1.40
   Phosphoenolpyruvate + H+ + GDP → GTP + Pyruvate  (cytoplasm)
   Genes: G_CUR76224__46__1 [CUR76224.1]

109. Nicotinate-nucleotide adenylyltransferase, EC 2.7.7.18, 2.7.7.1
   H+ + ATP + Nicotinate D-ribonucleotide ⇌ Diphosphate + Deamino-NAD+  (cytoplasm)
   Genes: G_CUR80122__46__1 [CUR80122.1]

110. Peroxyaminoacrylate reductase
   NADH + Peroxyaminoacrylate → NAD+ + H2O + 3-Aminoacrylate  (cytoplasm)
   Genes: G_CUR79532__46__1 [CUR79532.1]

111. 3-aminoacrylate hydrolase, EC 3.5.1.-
   H+ + H2O + 3-Aminoacrylate → Ammonium + Malonate semialdehyde  (cytoplasm)
   Genes: G_CUR77148__46__1 [CUR77148.1]

112. Malonic semialdehyde reductase, EC 1.1.1.298, 1.1.1.-
   H+ + Malonate semialdehyde + NADPH → NADP+ + 3-Hydroxypropanoate  (cytoplasm)
   Genes: G_CUR77406__46__1 [CUR77406.1]

113. Nucleoside triphosphate pyrophosphorylase (atp), EC 3.6.1.8, 3.6.1.9
   ATP + H2O → H+ + Diphosphate + AMP  (cytoplasm)
   Genes: G_CUR80678__46__1 [CUR80678.1]

114. Nucleoside triphosphate pyrophosphorylase (gtp), EC 3.6.1.8, 3.6.1.-, 3.6.1.9
   H2O + GTP → H+ + Diphosphate + GMP  (cytoplasm)
   Genes: G_CUR80678__46__1 [CUR80678.1]

115. Linear diguanylate phosphodiesterase
   5-Phosphoguanylyl(3->5)guanosine + H2O → H+ + 2 GMP  (cytoplasm)
   Genes: G_CUR80450__46__1 [CUR80450.1]

116. GTP amine hydrolysis (spontaneous)
   H+ + H2O + GTP → XTP + Ammonium  (cytoplasm)
   Genes: G_CUR79070__46__1 [CUR79070.1]

117. Nucleoside triphosphate pyrophosphorylase (xtp), EC 3.6.1.66, 3.6.1.-
   XTP + H2O → H+ + Diphosphate + Xanthosine 5'-phosphate  (cytoplasm)
   Genes: G_CUR80894__46__1 [CUR80894.1]

118. Ribonucleoside-diphosphate reductase (GDP), EC 1.17.4.1
   GDP + Reduced thioredoxin → DGDP + Oxidized thioredoxin + H2O  (cytoplasm)
   Genes: G_CUR76845__46__1 [CUR76845.1] and G_CUR76847__46__1 [CUR76847.1]

119. Ribonucleoside-diphosphate reductase (GDP) (glutaredoxin)
   Glutaredoxin (reduced) + GDP → DGDP + H2O + Glutaredoxin (oxidized)  (cytoplasm)
   Genes: (G_CUR76847__46__1 [CUR76847.1] and G_CUR76845__46__1 [CUR76845.1]) or (G_CUR81300__46__1 [CUR81300.1] and G_CUR81298__46__1 [CUR81298.1])

120. Ribonucleoside-diphosphate reductase (ADP) (glutaredoxin)
   ADP + Glutaredoxin (reduced) → DADP + H2O + Glutaredoxin (oxidized)  (cytoplasm)
   Genes: (G_CUR76847__46__1 [CUR76847.1] and G_CUR76845__46__1 [CUR76845.1]) or (G_CUR81300__46__1 [CUR81300.1] and G_CUR81298__46__1 [CUR81298.1])

121. Ribonucleoside-diphosphate reductase (UDP) (glutaredoxin)
   Glutaredoxin (reduced) + UDP → DUDP + H2O + Glutaredoxin (oxidized)  (cytoplasm)
   Genes: G_CUR76845__46__1 [CUR76845.1]

122. Adentylate kinase (GTP), EC 2.7.4.10, 2.7.4.4
   GTP + AMP ⇌ ADP + GDP  (cytoplasm)
   Genes: G_CUR82044__46__1 [CUR82044.1]

123. Adenylate kinase, EC 2.7.4.3
   ATP + AMP ⇌ 2 ADP  (cytoplasm)
   Genes: G_CUR82044__46__1 [CUR82044.1]

124. Ribonucleoside-diphosphate reductase (UDP), EC 1.17.4.1
   Reduced thioredoxin + UDP → DUDP + Oxidized thioredoxin + H2O  (cytoplasm)
   Genes: G_CUR76845__46__1 [CUR76845.1] and G_CUR76847__46__1 [CUR76847.1]

125. Ribonucleoside-diphosphate reductase (ADP), EC 1.17.4.1
   ADP + Reduced thioredoxin → DADP + Oxidized thioredoxin + H2O  (cytoplasm)
   Genes: G_CUR76845__46__1 [CUR76845.1] and G_CUR76847__46__1 [CUR76847.1]

126. Carbamate deaminase, EC 4.2.1.104, 3.5.1.110
   2 H+ + Carbamate → Ammonium + CO2  (cytoplasm)
   Genes: G_CUR82226__46__1 [CUR82226.1]